A KEGG organism pathway
Organism: Sphingomonas abietis (Prokaryotes > Bacteria > Alphaproteobacteria > Sphingomonas)
Projected from a reference pathway through KEGG orthologs, so not all of it need apply to this organism.

Reactions
* 2-Hydroxymuconate <=> gamma-Oxalocrotonate (R03966, EC 5.3.2.6). Catalysed by 4-oxalocrotonate tautomerase: PBT88_02535, PBT88_06160.
* 2-Hydroxy-5-methyl-cis,cis-muconate <=> 2-Oxo-5-methyl-cis-muconate (R05389, EC 5.3.2.6). Catalysed by 4-oxalocrotonate tautomerase: PBT88_02535, PBT88_06160.
* trans-Cinnamate => cis-3-(3-Carboxyethenyl)-3,5-cyclohexadiene-1,2-diol. trans-Cinnamate + Oxygen + NADH + H+ <=> cis-3-(3-Carboxyethenyl)-3,5-cyclohexadiene-1,2-diol + NAD+ (R06783, EC 1.14.12.19). Catalysed by 3-phenylpropionate/trans-cinnamate dioxygenase ferredoxin reductase component: PBT88_03080, PBT88_17580.
* 4-Methylbenzyl alcohol => p-Tolualdehyde. 4-Methylbenzyl alcohol + NAD+ <=> p-Tolualdehyde + NADH + H+ (R05282, EC 1.1.1.90). Catalysed by aryl-alcohol dehydrogenase: PBT88_10995.
* 2-Methylbenzyl alcohol => 2-Methylbenzaldehyde. 2-Methylbenzyl alcohol + NAD+ <=> 2-Methylbenzaldehyde + NADH + H+ (R05348, EC 1.1.1.90). Catalysed by aryl-alcohol dehydrogenase: PBT88_10995.
* 3-Methylbenzyl alcohol => 3-Methylbenzaldehyde. 3-Methylbenzyl alcohol + NAD+ <=> 3-Methylbenzaldehyde + NADH + H+ (R05347, EC 1.1.1.90). Catalysed by aryl-alcohol dehydrogenase: PBT88_10995.
* 2-Oxo-2,3-dihydrofuran-5-acetate => 3-Oxoadipate. 2-Oxo-2,3-dihydrofuran-5-acetate + H2O <=> 3-Oxoadipate (R02991, EC 3.1.1.24). Catalysed by 3-oxoadipate enol-lactonase: PBT88_01780.
* Benzyl alcohol => Benzaldehyde. Benzyl alcohol + NAD+ <=> Benzaldehyde + NADH + H+ (R01763, EC 1.1.1.90). Catalysed by aryl-alcohol dehydrogenase: PBT88_10995.
* 2-Carboxy-2,5-dihydro-5-oxofuran-2-acetate => 2-Oxo-2,3-dihydrofuran-5-acetate. 2-Carboxy-2,5-dihydro-5-oxofuran-2-acetate <=> 2-Oxo-2,3-dihydrofuran-5-acetate + CO2 (R03470, EC 4.1.1.44). Catalysed by 4-carboxymuconolactone decarboxylase: PBT88_06325, PBT88_14210.
* Phenylpropanoate => cis-3-(Carboxy-ethyl)-3,5-cyclo-hexadiene-1,2-diol. Phenylpropanoate + Oxygen + NADH + H+ <=> cis-3-(Carboxy-ethyl)-3,5-cyclo-hexadiene-1,2-diol + NAD+ (R06782, EC 1.14.12.19). Catalysed by 3-phenylpropionate/trans-cinnamate dioxygenase ferredoxin reductase component: PBT88_03080, PBT88_17580.
* 1-Hydroxymethylnaphthalene => 1-Naphthaldehyde. 1-Hydroxymethylnaphthalene + NAD+ <=> 1-Naphthaldehyde + NADH + H+ (R06917, EC 1.1.1.1). Catalysed by S-(hydroxymethyl)glutathione dehydrogenase / alcohol dehydrogenase: PBT88_15120; alcohol dehydrogenase, propanol-preferring: adhP (PBT88_01885), adhP (PBT88_08460), PBT88_09390, adhP (PBT88_10040), PBT88_10065, adhP (PBT88_10720).
* (2-Naphthyl)methanol => 2-Naphthaldehyde. (2-Naphthyl)methanol + NAD+ <=> 2-Naphthaldehyde + NADH + H+ (R06927, EC 1.1.1.1). Catalysed by S-(hydroxymethyl)glutathione dehydrogenase / alcohol dehydrogenase: PBT88_15120; alcohol dehydrogenase, propanol-preferring: adhP, PBT88_09390, PBT88_10065.

The pathway described above: Degradation of aromatic compounds - Sphingomonas abietis
KEGG pathway sabi01220
Class: Pathway map
